A KEGG organism pathway
Organism: Streptomyces hawaiiensis (Prokaryotes > Bacteria > Actinomycetota > Streptomyces)
Derived from the reference map by orthology, which does not show that the pathway is active here.
Only part of this genome's gene assignments is listed here.

[Reaction sequence 1]
Step 1: Pyruvate => (S)-2-Acetolactate. (S)-2-Acetolactate + CO2 <=> 2 Pyruvate (R00226, EC 2.2.1.6). Catalysed by acetolactate synthase I/II/III large subunit: CEB94_15190, CEB94_22285, CEB94_28805; acetolactate synthase I/III small subunit: CEB94_28810.
Step 2: (S)-2-Acetolactate <=> 3-Hydroxy-3-methyl-2-oxobutanoic acid (R05071, EC 1.1.1.86). Catalysed by ketol-acid reductoisomerase: CEB94_28815.
Step 3: 3-Hydroxy-3-methyl-2-oxobutanoic acid => (R)-2,3-Dihydroxy-3-methylbutanoate. (R)-2,3-Dihydroxy-3-methylbutanoate + NADP+ <=> 3-Hydroxy-3-methyl-2-oxobutanoic acid + NADPH + H+ (R04440, EC 1.1.1.86). Catalysed by ketol-acid reductoisomerase: CEB94_28815.
* Alternative to steps 2-3: (S)-2-Acetolactate => (R)-2,3-Dihydroxy-3-methylbutanoate. (R)-2,3-Dihydroxy-3-methylbutanoate + NADP+ <=> (S)-2-Acetolactate + NADPH + H+ (R04439, EC 1.1.1.86). Catalysed by ketol-acid reductoisomerase: CEB94_28815.
Step 4: (R)-2,3-Dihydroxy-3-methylbutanoate => 3-Methyl-2-oxobutanoic acid. (R)-2,3-Dihydroxy-3-methylbutanoate <=> 3-Methyl-2-oxobutanoic acid + H2O (R04441, EC 4.2.1.9). Catalysed by dihydroxy-acid dehydratase: CEB94_23205.
Step 5: 3-Methyl-2-oxobutanoic acid <=> L-Valine. L-Valine + 2-Oxoglutarate <=> 3-Methyl-2-oxobutanoic acid + L-Glutamate (R01214, EC 2.6.1.42). Catalysed by branched-chain amino acid aminotransferase: CEB94_08080, CEB94_28895.
Step 6: New starting compound: 2-Oxobutanoate => (S)-2-Aceto-2-hydroxybutanoate. Pyruvate + 2-Oxobutanoate <=> (S)-2-Aceto-2-hydroxybutanoate + CO2 (R08648, EC 2.2.1.6). Catalysed by acetolactate synthase I/II/III large subunit: CEB94_15190, CEB94_22285, CEB94_28805; acetolactate synthase I/III small subunit: CEB94_28810.
Step 7: (S)-2-Aceto-2-hydroxybutanoate <=> (R)-3-Hydroxy-3-methyl-2-oxopentanoate (R05069, EC 1.1.1.86). Catalysed by ketol-acid reductoisomerase: CEB94_28815.
Step 8: (R)-3-Hydroxy-3-methyl-2-oxopentanoate => (R)-2,3-Dihydroxy-3-methylpentanoate. (R)-2,3-Dihydroxy-3-methylpentanoate + NADP+ <=> (R)-3-Hydroxy-3-methyl-2-oxopentanoate + NADPH + H+ (R05068, EC 1.1.1.86). Catalysed by ketol-acid reductoisomerase: CEB94_28815.
Step 9: (R)-2,3-Dihydroxy-3-methylpentanoate => (S)-3-Methyl-2-oxopentanoic acid. (R)-2,3-Dihydroxy-3-methylpentanoate <=> (S)-3-Methyl-2-oxopentanoic acid + H2O (R05070, EC 4.2.1.9). Catalysed by dihydroxy-acid dehydratase: CEB94_23205.
Step 10: (S)-3-Methyl-2-oxopentanoic acid <=> L-Isoleucine. L-Isoleucine + 2-Oxoglutarate <=> (S)-3-Methyl-2-oxopentanoic acid + L-Glutamate (R02199, EC 2.6.1.42). Catalysed by branched-chain amino acid aminotransferase: CEB94_08080, CEB94_28895.

[Reaction sequence 2 (genes listed for only part of it)]
Step 1: Oxaloacetate + Acetyl-CoA => Citrate. Citrate + CoA <=> Acetyl-CoA + H2O + Oxaloacetate (R00351, EC 2.3.3.1). Catalysed by citrate synthase: CEB94_30515, CEB94_30520.
Step 2: Citrate => Isocitrate. Citrate <=> cis-Aconitate + H2O (R01325, EC 4.2.1.3). Catalysed by aconitate hydratase A / 2-methylisocitrate dehydratase: acnA (CEB94_31300). Then: Isocitrate <=> cis-Aconitate + H2O (R01900, EC 4.2.1.3). Catalysed by aconitate hydratase A / 2-methylisocitrate dehydratase: acnA. Alternatively: Citrate <=> Isocitrate (R01324, EC 4.2.1.3). Catalysed by aconitate hydratase A / 2-methylisocitrate dehydratase: acnA.
Step 3: Isocitrate => 2-Oxoglutarate. Reaction R01899 then R00268 or R00267 or R00709.

[Reaction sequence 3 (genes listed for only part of it)]
Step 1: 3-Methyl-2-oxobutanoic acid + Acetyl-CoA => alpha-Isopropylmalate. alpha-Isopropylmalate + CoA <=> Acetyl-CoA + 3-Methyl-2-oxobutanoic acid + H2O (R01213, EC 2.3.3.13). Catalysed by 2-isopropylmalate synthase: CEB94_28925.
Step 2: alpha-Isopropylmalate => (2R,3S)-3-Isopropylmalate. alpha-Isopropylmalate <=> 2-Isopropylmaleate + H2O (R03968, EC 4.2.1.33). Catalysed by 3-isopropylmalate/(R)-2-methylmalate dehydratase large subunit: leuC (CEB94_29085); 3-isopropylmalate/(R)-2-methylmalate dehydratase small subunit: leuD (CEB94_29090). Then: (2R,3S)-3-Isopropylmalate <=> 2-Isopropylmaleate + H2O (R04001, EC 4.2.1.33). Catalysed by 3-isopropylmalate/(R)-2-methylmalate dehydratase large subunit: leuC; 3-isopropylmalate/(R)-2-methylmalate dehydratase small subunit: leuD.
Step 3: (2R,3S)-3-Isopropylmalate => 4-Methyl-2-oxopentanoate. Reaction R04426 then R01652.

[Further reactions]
* N-Acetyl-L-glutamate => N-Acetyl-L-glutamate 5-phosphate. ATP + N-Acetyl-L-glutamate <=> ADP + N-Acetyl-L-glutamate 5-phosphate (R02649, EC 2.7.2.8). Catalysed by acetylglutamate kinase: argB (CEB94_08280), argB (CEB94_36220).
* (R)-2-Methylmalate => 2-Methylmaleate. (R)-2-Methylmalate <=> 2-Methylmaleate + H2O (R03896, EC 4.2.1.35). Catalysed by 3-isopropylmalate/(R)-2-methylmalate dehydratase large subunit: leuC; 3-isopropylmalate/(R)-2-methylmalate dehydratase small subunit: leuD.
* 2-Methylmaleate => D-erythro-3-Methylmalate. 2-Methylmaleate + H2O <=> D-erythro-3-Methylmalate (R03898, EC 4.2.1.35). Catalysed by 3-isopropylmalate/(R)-2-methylmalate dehydratase large subunit: leuC; 3-isopropylmalate/(R)-2-methylmalate dehydratase small subunit: leuD.
* L-Aspartate => 4-Phospho-L-aspartate. ATP + L-Aspartate <=> ADP + 4-Phospho-L-aspartate (R00480, EC 2.7.2.4). Catalysed by aspartate kinase: CEB94_22150.
* 2-Oxoglutarate <=> L-Glutamate. L-Alanine + 2-Oxoglutarate <=> Pyruvate + L-Glutamate (R00258, EC 2.6.1.2). Catalysed by alanine-synthesizing transaminase: CEB94_26140, CEB94_32900.
* 2-Oxoglutarate => Succinyl-CoA. 2 Reduced ferredoxin + Succinyl-CoA + CO2 + 2 H+ <=> 2 Oxidized ferredoxin + 2-Oxoglutarate + CoA (R01197, EC 1.2.7.11, 1.2.7.3). Catalysed by 2-oxoglutarate/2-oxoacid ferredoxin oxidoreductase subunit alpha: CEB94_24285, CEB94_40225; 2-oxoglutarate/2-oxoacid ferredoxin oxidoreductase subunit beta: CEB94_24280, CEB94_40230.
* 2-Oxoglutarate => Succinyl-CoA. 2-Oxoglutarate + CoA + NAD+ <=> Succinyl-CoA + CO2 + NADH + H+ (R08549, EC 1.2.1.105). Catalysed by dihydrolipoyl dehydrogenase: lpdA (CEB94_11820).
* 2-Oxoadipate => Glutaryl-CoA. 2-Oxoadipate + CoA + NAD+ <=> Glutaryl-CoA + CO2 + NADH + H+ (R01933, EC 1.2.1.-). Catalysed by dihydrolipoyl dehydrogenase: lpdA.
* Pyruvate => Acetyl-CoA. Pyruvate + CoA + NAD+ <=> Acetyl-CoA + CO2 + NADH + H+ (R00209, EC 1.2.1.104). Catalysed by pyruvate dehydrogenase E1 component: aceE (CEB94_12800); dihydrolipoyl dehydrogenase: lpdA; pyruvate dehydrogenase E2 component (dihydrolipoyllysine-residue acetyltransferase): sucB (CEB94_11825).
* Pyruvate => Acetyl-CoA. 2 Reduced ferredoxin + Acetyl-CoA + CO2 + 2 H+ <=> 2 Oxidized ferredoxin + Pyruvate + CoA (R01196, EC 1.2.7.11). Catalysed by 2-oxoglutarate/2-oxoacid ferredoxin oxidoreductase subunit alpha: CEB94_24285, CEB94_40225; 2-oxoglutarate/2-oxoacid ferredoxin oxidoreductase subunit beta: CEB94_24280, CEB94_40230.
* 3-Methyl-2-oxobutanoic acid => 2-Methylpropanoyl-CoA. 3-Methyl-2-oxobutanoic acid + CoA + NAD+ <=> 2-Methylpropanoyl-CoA + CO2 + NADH + H+ (R01210, EC 1.2.1.25). Catalysed by 2-oxoisovalerate dehydrogenase E1 component subunit alpha: pdhA (CEB94_20835), pdhA (CEB94_20905); 2-oxoisovalerate dehydrogenase E1 component subunit beta: CEB94_20910; dihydrolipoyl dehydrogenase: lpdA; 2-oxoisovalerate dehydrogenase E2 component (dihydrolipoyl transacylase): CEB94_20845.
* 2-Oxobutanoate <=> (S)-2-Aminobutanoate. (S)-2-Aminobutanoate + 2-Oxoglutarate <=> 2-Oxobutanoate + L-Glutamate (R10991, EC 2.6.1.42). Catalysed by branched-chain amino acid aminotransferase: CEB94_08080, CEB94_28895.
* (S)-3-Methyl-2-oxopentanoic acid => (S)-2-Methylbutanoyl-CoA. (S)-3-Methyl-2-oxopentanoic acid + CoA + NAD+ <=> (S)-2-Methylbutanoyl-CoA + CO2 + NADH + H+ (R03171, EC 1.2.1.25). Catalysed by 2-oxoisovalerate dehydrogenase E1 component subunit alpha: pdhA; 2-oxoisovalerate dehydrogenase E1 component subunit beta: CEB94_20910; dihydrolipoyl dehydrogenase: lpdA; 2-oxoisovalerate dehydrogenase E2 component (dihydrolipoyl transacylase): CEB94_20845.
* alpha-Isopropylmalate => (2R,3S)-3-Isopropylmalate. (2R,3S)-3-Isopropylmalate <=> alpha-Isopropylmalate (R10170, EC 4.2.1.33). Catalysed by 3-isopropylmalate/(R)-2-methylmalate dehydratase large subunit: leuC; 3-isopropylmalate/(R)-2-methylmalate dehydratase small subunit: leuD.
* 4-Methyl-2-oxopentanoate <=> L-Leucine. L-Leucine + 2-Oxoglutarate <=> 4-Methyl-2-oxopentanoate + L-Glutamate (R01090, EC 2.6.1.42). Catalysed by branched-chain amino acid aminotransferase: CEB94_08080, CEB94_28895.
* 4-Methyl-2-oxopentanoate => 3-Methylbutanoyl-CoA. 4-Methyl-2-oxopentanoate + CoA + NAD+ <=> 3-Methylbutanoyl-CoA + CO2 + NADH + H+ (R01651, EC 1.2.1.25). Catalysed by 2-oxoisovalerate dehydrogenase E1 component subunit alpha: pdhA; 2-oxoisovalerate dehydrogenase E1 component subunit beta: CEB94_20910; dihydrolipoyl dehydrogenase: lpdA; 2-oxoisovalerate dehydrogenase E2 component (dihydrolipoyl transacylase): CEB94_20845.
* 2-(2'-Methylthio)ethylmalic acid <=> 3-(2'-Methylthio)ethylmalic acid (R08620, EC 4.2.1.170). Catalysed by 3-isopropylmalate/(R)-2-methylmalate dehydratase large subunit: leuC.
* Links 2-Oxo-5-methylthiopentanoic acid and Homomethionine. 2-Oxo-5-methylthiopentanoic acid + L-Amino acid <=> Homomethionine + 2-Oxo acid (R08622, EC 2.6.1.-). Catalysed by branched-chain amino acid aminotransferase: CEB94_08080, CEB94_28895.
* 2-(3'-Methylthio)propylmalic acid <=> 3-(3'-Methylthio)propylmalic acid (R08624, EC 4.2.1.170). Catalysed by 3-isopropylmalate/(R)-2-methylmalate dehydratase large subunit: leuC.
* Links 2-Oxo-6-methylthiohexanoic acid and Dihomomethionine. 2-Oxo-6-methylthiohexanoic acid + L-Amino acid <=> Dihomomethionine + 2-Oxo acid (R08626, EC 2.6.1.-). Catalysed by branched-chain amino acid aminotransferase: CEB94_08080, CEB94_28895.
* 2-(4'-Methylthio)butylmalic acid <=> 3-(4'-Methylthio)butylmalic acid (R08628, EC 4.2.1.170). Catalysed by 3-isopropylmalate/(R)-2-methylmalate dehydratase large subunit: leuC.
* 2-(5'-Methylthio)pentylmalic acid <=> 3-(5'-Methylthio)pentylmalic acid (R08634, EC 4.2.1.170). Catalysed by 3-isopropylmalate/(R)-2-methylmalate dehydratase large subunit: leuC.
* 2-(6'-Methylthio)hexylmalic acid <=> 3-(6'-Methylthio)hexylmalic acid (R08641, EC 4.2.1.170). Catalysed by 3-isopropylmalate/(R)-2-methylmalate dehydratase large subunit: leuC.
* 2-(7'-Methylthio)heptylmalic acid <=> 3-(7'-Methylthio)heptylmalic acid (R08645, EC 4.2.1.170). Catalysed by 3-isopropylmalate/(R)-2-methylmalate dehydratase large subunit: leuC.

The pathway described above: 2-Oxocarboxylic acid metabolism - Streptomyces hawaiiensis
KEGG pathway shaw01210
Class: Pathway map

[Modules complete in this genome]
* Valine/isoleucine biosynthesis, pyruvate => valine / 2-oxobutanoate => isoleucine (M00019)
* Ornithine biosynthesis, glutamate => ornithine (M00028)
* Ectoine biosynthesis, aspartate => ectoine (M00033)
* Citrate cycle, first carbon oxidation, oxaloacetate => 2-oxoglutarate (M00010)
* Citrate cycle, second carbon oxidation, 2-oxoglutarate => oxaloacetate (M00011)
* Leucine biosynthesis, 2-oxoisovalerate => 2-oxoisocaproate (M00432)
* Pyruvate oxidation, pyruvate => acetyl-CoA (M00307)
